# Metabolic pathways - Cellulosimicrobium cellulans (part 4 of 7)
KEGG pathway cceu01100
Organism: Cellulosimicrobium cellulans (Prokaryotes > Bacteria > Actinomycetota > Cellulosimicrobium)
Genes are placed on KEGG's reference pathway by orthology. The organism may not use every step.

Assimilatory sulfate reduction, sulfate => H2S (module M00176, partly present):
1. Sulfate <=> Adenylyl sulfate. ATP + Sulfate <=> Diphosphate + Adenylyl sulfate (R00529, EC 2.7.7.4). Catalysed by sulfate adenylyltransferase subunit 1: CBR64_13970; sulfate adenylyltransferase subunit 2: CBR64_13975.
2. Adenylyl sulfate <=> 3'-Phosphoadenylyl sulfate. Reaction R00509. No gene is listed for this step.
3. 3'-Phosphoadenylyl sulfate <=> Sulfite. Thioredoxin + 3'-Phosphoadenylyl sulfate <=> Thioredoxin disulfide + Sulfite + Adenosine 3',5'-bisphosphate (R02021, EC 1.8.4.8). Catalysed by phosphoadenosine phosphosulfate reductase: CBR64_13980.
4. Sulfite <=> Hydrogen sulfide. Hydrogen sulfide + 6 Oxidized ferredoxin + 3 H2O <=> Sulfite + 6 Reduced ferredoxin + 6 H+ (R00859, EC 1.8.7.1). Catalysed by sulfite reductase (ferredoxin): CBR64_13985.

Denitrification, nitrate => nitrogen (module M00529, partly present):
1. Nitrate <=> Nitrite. Reaction R00798 (CBR64_09830, CBR64_05545, CBR64_15305, CBR64_05550, CBR64_15300, CBR64_09825, CBR64_05560, CBR64_15290), as in step 1 of module M00530.
2. Nitrite <=> Nitric oxide. Nitric oxide + H2O + Ferricytochrome c <=> Nitrite + Ferrocytochrome c + H+ (R00783, EC 1.7.2.1). Catalysed by nitrite reductase (NO-forming): CBR64_15280. Alternatively: Nitric oxide + H2O + Oxidized azurin <=> Nitrite + Reduced azurin + H+ (R00785, EC 1.7.2.1). Catalysed by nitrite reductase (NO-forming): CBR64_15280.
3. Nitric oxide <=> Nitrous oxide. Reaction R00294. No gene is listed for this step.
4. Nitrous oxide <=> Nitrogen. Reaction R02804. No gene is listed for this step.

Isoleucine biosynthesis, pyruvate => 2-oxobutanoate (module M00535, partly present):
1. Pyruvate <=> (R)-2-Methylmalate. Reaction R07399. No gene is listed for this step.
2. (R)-2-Methylmalate <=> 2-Methylmaleate. (R)-2-Methylmalate <=> 2-Methylmaleate + H2O (R03896, EC 4.2.1.35). Catalysed by 3-isopropylmalate/(R)-2-methylmalate dehydratase large subunit: CBR64_01035; 3-isopropylmalate/(R)-2-methylmalate dehydratase small subunit: CBR64_01030.
3. 2-Methylmaleate <=> D-erythro-3-Methylmalate. 2-Methylmaleate + H2O <=> D-erythro-3-Methylmalate (R03898, EC 4.2.1.35). Catalysed by 3-isopropylmalate/(R)-2-methylmalate dehydratase large subunit: CBR64_01035; 3-isopropylmalate/(R)-2-methylmalate dehydratase small subunit: CBR64_01030.
4. D-erythro-3-Methylmalate <=> 2-Oxobutanoate. 2-Oxobutanoate + CO2 + NADH + H+ <=> D-erythro-3-Methylmalate + NAD+ (R00994, EC 1.1.1.85). Catalysed by 3-isopropylmalate dehydrogenase: CBR64_01235.

Glycine cleavage system (module M00621, partly present):
1. Glycine + Lipoylprotein <=> [Protein]-S8-aminomethyldihydrolipoyllysine + CO2. Reaction R03425. No gene is listed for this step.
2. [Protein]-S8-aminomethyldihydrolipoyllysine + Tetrahydrofolate <=> Dihydrolipoylprotein + 5,10-Methylenetetrahydrofolate + Ammonia (R04125, EC 2.1.2.10). Catalysed by glycine cleavage system T protein (aminomethyltransferase): CBR64_08100.
3. Dihydrolipoylprotein <=> Lipoylprotein. Dihydrolipoylprotein + NAD+ <=> Lipoylprotein + NADH + H+ (R03815, EC 1.8.1.4). Catalysed by dihydrolipoyl dehydrogenase: CBR64_01005, CBR64_20350.
4. From the substrate of step 2: Glycine + Tetrahydrofolate <=> Ammonia + 5,10-Methylenetetrahydrofolate. Glycine + Tetrahydrofolate + NAD+ <=> 5,10-Methylenetetrahydrofolate + Ammonia + CO2 + NADH + H+ (R01221, EC 1.4.1.27). Catalysed by dihydrolipoyl dehydrogenase: CBR64_01005, CBR64_20350; glycine cleavage system T protein (aminomethyltransferase): CBR64_08100; glycine cleavage system H protein: CBR64_08105.

Galactose degradation, Leloir pathway, galactose => alpha-D-glucose-1P (module M00632, partly present):
1. D-Galactose <=> alpha-D-Galactose (R10619, EC 5.1.3.3). Catalysed by aldose 1-epimerase: CBR64_02070, CBR64_14455.
2. alpha-D-Galactose <=> alpha-D-Galactose 1-phosphate. ATP + alpha-D-Galactose <=> ADP + alpha-D-Galactose 1-phosphate (R01092, EC 2.7.1.6). Catalysed by galactokinase: CBR64_14240.
3. alpha-D-Galactose 1-phosphate + UDP-glucose <=> UDP-alpha-D-galactose + D-Glucose 1-phosphate. Reaction R00955. No gene is listed for this step.
4. UDP-alpha-D-galactose <=> UDP-glucose. Reaction R00291 (CBR64_02365, CBR64_04295, CBR64_11440), as in step 1 of module M01004.

Betaine degradation, bacteria, betaine => pyruvate (module M00975, partly present):
1. Betaine <=> N,N-Dimethylglycine. Reaction R13016. No gene is listed for this step.
2. N,N-Dimethylglycine <=> Sarcosine. Reaction R01564 or R01565 or R13028. No gene is listed for this step.
3. Sarcosine <=> Glycine. Sarcosine + H2O + Oxygen <=> Glycine + Formaldehyde + Hydrogen peroxide (R00610, EC 1.5.3.1). Catalysed by sarcosine oxidase: CBR64_11165.
4. Glycine <=> L-Serine. Reaction R00945 (CBR64_14220), as in step 1 of module M00140.
5. L-Serine <=> Pyruvate. L-Serine <=> Pyruvate + Ammonia (R00220, EC 4.3.1.19). Catalysed by threonine dehydratase: CBR64_02795, CBR64_18630.

Guanine ribonucleotide degradation, GMP => Urate (module M00959, partly present):
1. GMP <=> Guanosine. GMP + H2O <=> Guanosine + Orthophosphate (R01227, EC 3.1.3.5). Catalysed by 5'-nucleotidase: CBR64_00795, CBR64_11345; 5'-nucleotidase: CBR64_10855; 5'/3'-nucleotidase: CBR64_11490.
2. Guanosine <=> Guanine. Guanosine + Orthophosphate <=> Guanine + alpha-D-Ribose 1-phosphate (R02147, EC 2.4.2.1). Catalysed by purine-nucleoside phosphorylase: CBR64_15215; purine-nucleoside/S-methyl-5'-thioadenosine phosphorylase / adenosine deaminase: CBR64_16915.
3. Guanine <=> Xanthine. Guanine + H2O <=> Xanthine + Ammonia (R01676, EC 3.5.4.3). Catalysed by guanine deaminase: CBR64_08955, CBR64_14530.
4. Xanthine <=> Urate. Reaction R02103 or R02107. No gene is listed for this step.

Thiamine salvage pathway, HMP/HET => TMP (module M00899, partly present):
1. 5-(2-Hydroxyethyl)-4-methylthiazole <=> 4-Methyl-5-(2-phosphooxyethyl)thiazole. Reaction R04448. No gene is listed for this step.
2. New starting compound: 4-Amino-5-hydroxymethyl-2-methylpyrimidine <=> 4-Amino-2-methyl-5-(phosphooxymethyl)pyrimidine. ATP + 4-Amino-5-hydroxymethyl-2-methylpyrimidine <=> ADP + 4-Amino-2-methyl-5-(phosphooxymethyl)pyrimidine (R03471, EC 2.7.1.49). Catalysed by hydroxymethylpyrimidine/phosphomethylpyrimidine kinase: CBR64_17115.
3. 4-Amino-2-methyl-5-(phosphooxymethyl)pyrimidine <=> 4-Amino-5-hydroxymethyl-2-methylpyrimidine diphosphate. Reaction R04509 (CBR64_17115), as in step 7 of module M00895.
4. 4-Amino-5-hydroxymethyl-2-methylpyrimidine diphosphate + 4-Methyl-5-(2-phosphooxyethyl)thiazole <=> Thiamin monophosphate. 4-Amino-5-hydroxymethyl-2-methylpyrimidine diphosphate + 4-Methyl-5-(2-phosphooxyethyl)thiazole <=> Diphosphate + Thiamin monophosphate (R03223, EC 2.5.1.3). Catalysed by thiamine-phosphate pyrophosphorylase: CBR64_13920.

Polyamine biosynthesis, arginine => agmatine => putrescine => spermidine (module M00133, partly present):
1. L-Arginine <=> Agmatine. Reaction R00566. No gene is listed for this step.
2. Agmatine <=> Putrescine. Reaction R01157. No gene is listed for this step.
3. New starting compound: S-Adenosyl-L-methionine <=> S-Adenosylmethioninamine. S-Adenosyl-L-methionine + H+ <=> S-Adenosylmethioninamine + CO2 (R00178, EC 4.1.1.50). Catalysed by S-adenosylmethionine decarboxylase: CBR64_09080.
4. S-Adenosylmethioninamine + Putrescine <=> Spermidine. S-Adenosylmethioninamine + Putrescine <=> 5'-Methylthioadenosine + Spermidine (R01920, EC 2.5.1.16). Catalysed by spermidine synthase: CBR64_09095.

GABA biosynthesis, eukaryotes, putrescine => GABA (module M00135, partly present):
1. Putrescine <=> N-Acetylputrescine. Reaction R01156. No gene is listed for this step.
2. N-Acetylputrescine <=> N4-Acetylaminobutanal. N-Acetylputrescine + H2O + Oxygen <=> N4-Acetylaminobutanal + Ammonia + Hydrogen peroxide (R04025, EC 1.4.3.4). Catalysed by monoamine oxidase: CBR64_13805.
3. N4-Acetylaminobutanal <=> 4-Acetamidobutanoate. N4-Acetylaminobutanal + NAD+ + H2O <=> 4-Acetamidobutanoate + NADH + H+ (R05050, EC 1.2.1.3). Catalysed by aldehyde dehydrogenase (NAD+): CBR64_15200.
4. 4-Acetamidobutanoate <=> 4-Aminobutanoate. Reaction R01987. No gene is listed for this step.

Glycogen degradation, glycogen => glucose-6P (module M00855, partly present):
1. Starch <=> D-Glucose 1-phosphate. Starch + Orthophosphate <=> Amylose + D-Glucose 1-phosphate (R02111, EC 2.4.1.1). Catalysed by glycogen phosphorylase: CBR64_01690; 4-alpha-glucanotransferase: CBR64_15975.
2. D-Glucose 1-phosphate <=> D-Glucose 6-phosphate (R08639, EC 5.4.2.2). Catalysed by phosphoglucomutase: CBR64_10270.

Further reactions:
  Acetoacetyl-[acp] <=> (3R)-3-Hydroxybutanoyl-[acyl-carrier protein]. (3R)-3-Hydroxybutanoyl-[acyl-carrier protein] + NADP+ <=> Acetoacetyl-[acp] + NADPH + H+ (R04533, EC 1.1.1.100). Catalysed by 3-oxoacyl-[acyl-carrier protein] reductase: CBR64_11040, CBR64_12605, CBR64_12630, CBR64_17105.
  Butyryl-[acp] + Malonyl-[acyl-carrier protein] <=> 3-Oxohexanoyl-[acp]. Butyryl-[acp] + Malonyl-[acyl-carrier protein] <=> 3-Oxohexanoyl-[acp] + CO2 + Acyl-carrier protein (R04952, EC 2.3.1.179). Catalysed by 3-oxoacyl-[acyl-carrier-protein] synthase II: CBR64_06770, CBR64_20790.
  3-Oxohexanoyl-[acp] <=> (3R)-3-Hydroxyhexanoyl-[acyl-carrier protein]. (3R)-3-Hydroxyhexanoyl-[acyl-carrier protein] + NADP+ <=> 3-Oxohexanoyl-[acp] + NADPH + H+ (R04953, EC 1.1.1.100). Catalysed by 3-oxoacyl-[acyl-carrier protein] reductase: CBR64_11040, CBR64_12605, CBR64_12630, CBR64_17105.
  Hexanoyl-[acp] + Malonyl-[acyl-carrier protein] <=> 3-Oxooctanoyl-[acp]. Hexanoyl-[acp] + Malonyl-[acyl-carrier protein] <=> 3-Oxooctanoyl-[acp] + CO2 + Acyl-carrier protein (R04957, EC 2.3.1.179). Catalysed by 3-oxoacyl-[acyl-carrier-protein] synthase II: CBR64_06770, CBR64_20790.
  3-Oxooctanoyl-[acp] <=> (3R)-3-Hydroxyoctanoyl-[acyl-carrier protein]. (3R)-3-Hydroxyoctanoyl-[acyl-carrier protein] + NADP+ <=> 3-Oxooctanoyl-[acp] + NADPH + H+ (R04536, EC 1.1.1.100). Catalysed by 3-oxoacyl-[acyl-carrier protein] reductase: CBR64_11040, CBR64_12605, CBR64_12630, CBR64_17105.
  Octanoyl-[acp] + Malonyl-[acyl-carrier protein] <=> 3-Oxodecanoyl-[acp]. Octanoyl-[acp] + Malonyl-[acyl-carrier protein] <=> 3-Oxodecanoyl-[acp] + CO2 + Acyl-carrier protein (R04960, EC 2.3.1.179). Catalysed by 3-oxoacyl-[acyl-carrier-protein] synthase II: CBR64_06770, CBR64_20790.
  3-Oxodecanoyl-[acp] <=> (3R)-3-Hydroxydecanoyl-[acyl-carrier protein]. (3R)-3-Hydroxydecanoyl-[acyl-carrier protein] + NADP+ <=> 3-Oxodecanoyl-[acp] + NADPH (R04534, EC 1.1.1.100). Catalysed by 3-oxoacyl-[acyl-carrier protein] reductase: CBR64_11040, CBR64_12605, CBR64_12630, CBR64_17105.
  Decanoyl-[acp] + Malonyl-[acyl-carrier protein] <=> 3-Oxododecanoyl-[acp]. Decanoyl-[acp] + Malonyl-[acyl-carrier protein] <=> 3-Oxododecanoyl-[acp] + CO2 + Acyl-carrier protein (R04963, EC 2.3.1.179). Catalysed by 3-oxoacyl-[acyl-carrier-protein] synthase II: CBR64_06770, CBR64_20790.
  3-Oxododecanoyl-[acp] <=> (3R)-3-Hydroxydodecanoyl-[acyl-carrier protein]. (3R)-3-Hydroxydodecanoyl-[acyl-carrier protein] + NADP+ <=> 3-Oxododecanoyl-[acp] + NADPH + H+ (R04964, EC 1.1.1.100). Catalysed by 3-oxoacyl-[acyl-carrier protein] reductase: CBR64_11040, CBR64_12605, CBR64_12630, CBR64_17105.
  Dodecanoyl-[acyl-carrier protein] + Malonyl-[acyl-carrier protein] <=> 3-Oxotetradecanoyl-[acp]. Dodecanoyl-[acyl-carrier protein] + Malonyl-[acyl-carrier protein] <=> 3-Oxotetradecanoyl-[acp] + CO2 + Acyl-carrier protein (R04726, EC 2.3.1.179). Catalysed by 3-oxoacyl-[acyl-carrier-protein] synthase II: CBR64_06770, CBR64_20790.
  3-Oxotetradecanoyl-[acp] <=> (3R)-3-Hydroxytetradecanoyl-[acyl-carrier protein]. (3R)-3-Hydroxytetradecanoyl-[acyl-carrier protein] + NADP+ <=> 3-Oxotetradecanoyl-[acp] + NADPH + H+ (R04566, EC 1.1.1.100). Catalysed by 3-oxoacyl-[acyl-carrier protein] reductase: CBR64_11040, CBR64_12605, CBR64_12630, CBR64_17105.
  Tetradecanoyl-[acp] + Malonyl-[acyl-carrier protein] <=> 3-Oxohexadecanoyl-[acp]. Tetradecanoyl-[acp] + Malonyl-[acyl-carrier protein] <=> 3-Oxohexadecanoyl-[acp] + CO2 + Acyl-carrier protein (R04968, EC 2.3.1.179). Catalysed by 3-oxoacyl-[acyl-carrier-protein] synthase II: CBR64_06770, CBR64_20790.
  3-Oxohexadecanoyl-[acp] <=> (3R)-3-Hydroxypalmitoyl-[acyl-carrier protein]. (3R)-3-Hydroxypalmitoyl-[acyl-carrier protein] + NADP+ <=> 3-Oxohexadecanoyl-[acp] + NADPH + H+ (R04543, EC 1.1.1.100). Catalysed by 3-oxoacyl-[acyl-carrier protein] reductase: CBR64_11040, CBR64_12605, CBR64_12630, CBR64_17105.
  3-Oxopropanoate <=> 3-Hydroxypropanoate. 3-Hydroxypropanoate + NADP+ <=> 3-Oxopropanoate + NADPH + H+ (R09289, EC 1.1.1.-). Catalysed by 3-hydroxypropanoate dehydrogenase: CBR64_13760.
  Propanoyl-CoA <=> (S)-Methylmalonyl-CoA. ATP + Propanoyl-CoA + HCO3- <=> ADP + Orthophosphate + (S)-Methylmalonyl-CoA (R01859, EC 6.4.1.3). Catalysed by acetyl-CoA/propionyl-CoA/long-chain acyl-CoA carboxylase, biotin carboxylase, biotin carboxyl carrier protein: CBR64_09520, CBR64_15335; propionyl-CoA/long-chain acyl-CoA carboxylase carboxyl transferase subunit: CBR64_15370.
  Long-chain trans-2-enoyl-[acyl-carrier protein] => Long-chain acyl-[acyl-carrier protein]. Long-chain acyl-[acyl-carrier protein] + NAD+ <=> Long-chain trans-2-enoyl-[acyl-carrier protein] + NADH + H+ (R13261, EC 1.3.1.118). Catalysed by meromycolic acid enoyl-[acyl-carrier protein] reductase: CBR64_19975.
  Very-long-chain trans-2-enoyl-[acyl-carrier protein] => Very-long-chain acyl-[acyl-carrier protein]. Very-long-chain acyl-[acyl-carrier protein] + NAD+ <=> Very-long-chain trans-2-enoyl-[acyl-carrier protein] + NADH + H+ (R13265, EC 1.3.1.118). Catalysed by meromycolic acid enoyl-[acyl-carrier protein] reductase: CBR64_19975.
  Ultra-long-chain mono-unsaturated trans-2-enoyl-[acyl-carrier protein] <=> Ultra-long-chain mono-unsaturated acyl-[acyl-carrier protein]. Ultra-long-chain mono-unsaturated acyl-[acyl-carrier protein] + NAD+ <=> Ultra-long-chain mono-unsaturated trans-2-enoyl-[acyl-carrier protein] + NADH + H+ (R13269, EC 1.3.1.118). Catalysed by meromycolic acid enoyl-[acyl-carrier protein] reductase: CBR64_19975.
  Ultra-long-chain di-unsaturated trans-2-enoyl-[acyl-carrier protein] <=> Ultra-long-chain di-unsaturated acyl-[acyl-carrier protein]. Ultra-long-chain di-unsaturated acyl-[acyl-carrier protein] + NAD+ <=> Ultra-long-chain di-unsaturated trans-2-enoyl-[acyl-carrier protein] + NADH + H+ (R13273, EC 1.3.1.118). Catalysed by meromycolic acid enoyl-[acyl-carrier protein] reductase: CBR64_19975.
  Catechol <=> 2-Hydroxymuconate semialdehyde. Catechol + Oxygen <=> 2-Hydroxymuconate semialdehyde (R00816, EC 1.13.11.2). Catalysed by catechol 2,3-dioxygenase: CBR64_03005.
  Acetaldehyde <=> Acetyl-CoA. Acetaldehyde + CoA + NAD+ <=> Acetyl-CoA + NADH + H+ (R00228, EC 1.2.1.10). Catalysed by acetaldehyde dehydrogenase / alcohol dehydrogenase: CBR64_01600.
  4-Methylcatechol <=> 2-Hydroxy-5-methyl-cis,cis-muconic semialdehyde. 4-Methylcatechol + Oxygen <=> 2-Hydroxy-5-methyl-cis,cis-muconic semialdehyde (R05295, EC 1.13.11.2). Catalysed by catechol 2,3-dioxygenase: CBR64_03005.
  OPC8-CoA <=> trans-2-Enoyl-OPC8-CoA. OPC8-CoA + FAD <=> trans-2-Enoyl-OPC8-CoA + FADH2 (R07888, EC 1.3.3.6). Catalysed by acyl-CoA oxidase: CBR64_11055.
  3-Oxo-OPC8-CoA <=> OPC6-CoA. OPC6-CoA + Acetyl-CoA <=> CoA + 3-Oxo-OPC8-CoA (R07891, EC 2.3.1.16). Catalysed by acetyl-CoA acyltransferase: CBR64_17600.
  OPC6-CoA <=> trans-2-Enoyl-OPC6-CoA. OPC6-CoA + FAD <=> trans-2-Enoyl-OPC6-CoA + FADH2 (R07892, EC 1.3.3.6). Catalysed by acyl-CoA oxidase: CBR64_11055.
  3-Oxo-OPC6-CoA <=> OPC4-CoA. OPC4-CoA + Acetyl-CoA <=> CoA + 3-Oxo-OPC6-CoA (R07895, EC 2.3.1.16). Catalysed by acetyl-CoA acyltransferase: CBR64_17600.
  OPC4-CoA <=> trans-2-Enoyl-OPC4-CoA. OPC4-CoA + FAD <=> trans-2-Enoyl-OPC4-CoA + FADH2 (R07896, EC 1.3.3.6). Catalysed by acyl-CoA oxidase: CBR64_11055.
  3-Oxo-OPC4-CoA <=> (+)-7-Isojasmonic acid CoA. (+)-7-Isojasmonic acid CoA + Acetyl-CoA <=> CoA + 3-Oxo-OPC4-CoA (R07899, EC 2.3.1.16). Catalysed by acetyl-CoA acyltransferase: CBR64_17600.
  2-Oxoglutarate <=> L-Glutamate. L-Glutamate + NADP+ + H2O <=> 2-Oxoglutarate + Ammonia + NADPH + H+ (R00248, EC 1.4.1.13, 1.4.1.3, 1.4.1.4). Catalysed by glutamate dehydrogenase (NAD(P)+): CBR64_02660; glutamate dehydrogenase (NADP+): CBR64_11300; glutamate synthase (NADPH) large chain: CBR64_19290; glutamate synthase (NADPH) small chain: gltD (CBR64_19285).
  D-Erythrose 4-phosphate + Glycerone phosphate <=> Sedoheptulose 1,7-bisphosphate. Sedoheptulose 1,7-bisphosphate <=> Glycerone phosphate + D-Erythrose 4-phosphate (R01829, EC 4.1.2.13). Catalysed by fructose-bisphosphate aldolase, class II: CBR64_06715, CBR64_10875.
  5'-Methylthioadenosine <=> S-Methyl-5-thio-D-ribose 1-phosphate. 5'-Methylthioadenosine + Orthophosphate <=> Adenine + S-Methyl-5-thio-D-ribose 1-phosphate (R01402, EC 2.4.2.28). Catalysed by purine-nucleoside/S-methyl-5'-thioadenosine phosphorylase / adenosine deaminase: CBR64_16915.
  Dolichyl phosphate D-mannose + [Protein]-L-serine <=> (Man)1 (Ser/Thr)1. Dolichyl phosphate D-mannose + [Protein]-L-serine <=> Dolichyl phosphate + G13027 (R07620, EC 2.4.1.109). Catalysed by dolichyl-phosphate-mannose-protein mannosyltransferase: CBR64_03450.
  5-Oxopentanoate <=> Glutarate. 5-Oxopentanoate + NAD+ + H2O <=> Glutarate + NADH + H+ (R02401, EC 1.2.1.20). Catalysed by succinate-semialdehyde dehydrogenase / glutarate-semialdehyde dehydrogenase: gabD2, CBR64_16580.
  Glutaryl-CoA <=> Crotonoyl-CoA. Glutaryl-CoA + Electron-transferring flavoprotein <=> Crotonoyl-CoA + Reduced electron-transferring flavoprotein + CO2 (R02488, EC 1.3.8.6). Catalysed by glutaryl-CoA dehydrogenase: CBR64_05010.
  L-2-Aminoadipate <=> 2-Oxoadipate. L-2-Aminoadipate + 2-Oxoglutarate <=> 2-Oxoadipate + L-Glutamate (R01939, EC 2.6.1.39). Catalysed by 2-aminoadipate transaminase: CBR64_07595.
  D-Glycerate <=> 2-Phospho-D-glycerate. D-Glycerate + ATP <=> 2-Phospho-D-glycerate + ADP (R08572, EC 2.7.1.165). Catalysed by glycerate 2-kinase: CBR64_02745, CBR64_20250.
  2-Phosphoglycolate <=> Glycolate. 2-Phosphoglycolate + H2O <=> Glycolate + Orthophosphate (R01334, EC 3.1.3.18). Catalysed by phosphoglycolate phosphatase: CBR64_10325.
  Glyoxylate + L-Glutamate <=> 2-Oxoglutarate + Glycine. Glycine + 2-Oxoglutarate <=> Glyoxylate + L-Glutamate (R00372, EC 2.6.1.-). Catalysed by 2-aminoadipate transaminase: CBR64_07595.
  Glyoxylate <=> Glycine. L-Alanine + Glyoxylate <=> Pyruvate + Glycine (R00369, EC 2.6.1.-). Catalysed by 2-aminoadipate transaminase: CBR64_07595.
  Malonyl-[acp] methyl ester <=> 3-Ketoglutaryl-[acp] methyl ester. Malonyl-[acp] methyl ester + Malonyl-[acyl-carrier protein] <=> 3-Ketoglutaryl-[acp] methyl ester + CO2 + Acyl-carrier protein (R10115, EC 2.3.1.179). Catalysed by 3-oxoacyl-[acyl-carrier-protein] synthase II: CBR64_06770, CBR64_20790.
  3-Ketoglutaryl-[acp] methyl ester <=> 3-Hydroxyglutaryl-[acp] methyl ester. 3-Ketoglutaryl-[acp] methyl ester + NADPH + H+ <=> 3-Hydroxyglutaryl-[acp] methyl ester + NADP+ (R10116, EC 1.1.1.100). Catalysed by 3-oxoacyl-[acyl-carrier protein] reductase: CBR64_11040, CBR64_12605, CBR64_12630, CBR64_17105.
  Glutaryl-[acp] methyl ester <=> 3-Ketopimeloyl-[acp] methyl ester. Glutaryl-[acp] methyl ester + Malonyl-[acyl-carrier protein] <=> 3-Ketopimeloyl-[acp] methyl ester + CO2 + Acyl-carrier protein (R10119, EC 2.3.1.179). Catalysed by 3-oxoacyl-[acyl-carrier-protein] synthase II: CBR64_06770, CBR64_20790.
  3-Ketopimeloyl-[acp] methyl ester <=> 3-Hydroxypimeloyl-[acp] methyl ester. 3-Ketopimeloyl-[acp] methyl ester + NADPH + H+ <=> 3-Hydroxypimeloyl-[acp] methyl ester + NADP+ (R10120, EC 1.1.1.100). Catalysed by 3-oxoacyl-[acyl-carrier protein] reductase: CBR64_11040, CBR64_12605, CBR64_12630, CBR64_17105.
  2-Methoxy-6-all-trans-polyprenyl-1,4-benzoquinol <=> 5-Methoxy-2-methyl-3-(all-trans-polyprenyl)benzene-1,4-diol. S-Adenosyl-L-methionine + 2-Methoxy-6-all-trans-polyprenyl-1,4-benzoquinol <=> S-Adenosyl-L-homocysteine + 5-Methoxy-2-methyl-3-(all-trans-polyprenyl)benzene-1,4-diol (R09737, EC 2.1.1.201). Catalysed by demethylmenaquinone methyltransferase / 2-methoxy-6-polyprenyl-1,4-benzoquinol methylase: CBR64_13060.
  UDP-glucose <=> UDP-glucuronate. UDP-glucose + H2O + 2 NAD+ <=> UDP-glucuronate + 2 NADH + 2 H+ (R00286, EC 1.1.1.22). Catalysed by UDPglucose 6-dehydrogenase: CBR64_03220, CBR64_03670, CBR64_17895.
  D-Xylulose <=> D-Xylulose 5-phosphate. ATP + D-Xylulose <=> ADP + D-Xylulose 5-phosphate (R01639, EC 2.7.1.17). Catalysed by xylulokinase: CBR64_07440, CBR64_12480.
  N1-(5-Phospho-alpha-D-ribosyl)-5,6-dimethylbenzimidazole <=> alpha-Ribazole. N1-(5-Phospho-alpha-D-ribosyl)-5,6-dimethylbenzimidazole + H2O <=> alpha-Ribazole + Orthophosphate (R04594, EC 3.1.3.73). Catalysed by ribonuclease H / adenosylcobalamin/alpha-ribazole phosphatase: CBR64_20660.
  trans-Cinnamate <=> cis-3-(3-Carboxyethenyl)-3,5-cyclohexadiene-1,2-diol. trans-Cinnamate + Oxygen + NADH + H+ <=> cis-3-(3-Carboxyethenyl)-3,5-cyclohexadiene-1,2-diol + NAD+ (R06783, EC 1.14.12.19). Catalysed by 3-phenylpropionate/trans-cinnamate dioxygenase ferredoxin reductase component: CBR64_04550, CBR64_14155; 3-phenylpropionate/trans-cinnamate dioxygenase ferredoxin component: CBR64_17335.
  3-Oxoadipyl-CoA <=> Succinyl-CoA. Succinyl-CoA + Acetyl-CoA <=> CoA + 3-Oxoadipyl-CoA (R00829, EC 2.3.1.16). Catalysed by acetyl-CoA acyltransferase: CBR64_17600.
  L-Galactose <=> L-Galactono-1,4-lactone. L-Galactose + NAD+ <=> L-Galactono-1,4-lactone + NADH + H+ (R07675, EC 1.1.1.122). Catalysed by D-threo-aldose 1-dehydrogenase: CBR64_09180.
  5,10-Methylenetetrahydromethanopterin <=> 5-Methyl-5,6,7,8-tetrahydromethanopterin. 5,10-Methylenetetrahydromethanopterin + Reduced coenzyme F420 <=> 5-Methyl-5,6,7,8-tetrahydromethanopterin + Coenzyme F420 (R04464, EC 1.5.98.2). Catalysed by 5,10-methylenetetrahydromethanopterin reductase: CBR64_09100, CBR64_10955.
  (6Z,9Z,12Z,15Z,18Z,21Z)-Tetracosahexaenoyl-CoA => (2E,6Z,9Z,12Z,15Z,18Z,21Z)-Tetracosaheptaenoyl-CoA. (6Z,9Z,12Z,15Z,18Z,21Z)-Tetracosahexaenoyl-CoA + Oxygen <=> (2E,6Z,9Z,12Z,15Z,18Z,21Z)-Tetracosaheptaenoyl-CoA + Hydrogen peroxide (R07934, EC 1.3.3.6). Catalysed by acyl-CoA oxidase: CBR64_11055.
  (6Z,9Z,12Z,15Z,18Z)-Tetracosapentaenoyl-CoA => (2E,6Z,9Z,12Z,15Z,18Z)-Tetracosahexaenoyl-CoA. (6Z,9Z,12Z,15Z,18Z)-Tetracosapentaenoyl-CoA + Oxygen <=> (2E,6Z,9Z,12Z,15Z,18Z)-Tetracosahexaenoyl-CoA + Hydrogen peroxide (R07950, EC 1.3.3.6). Catalysed by acyl-CoA oxidase: CBR64_11055.
  Anthraniloyl-CoA <=> 2-Methylquinolin-4-ol. Anthraniloyl-CoA + 2 Malonyl-CoA <=> 2-Methylquinolin-4-ol + 3 CO2 + 3 CoA (R12049, EC 2.3.1.-). Catalysed by acyl carrier protein: CBR64_08260, CBR64_20785.
  Indoleglycerol phosphate <=> Indole. Indoleglycerol phosphate <=> Indole + D-Glyceraldehyde 3-phosphate (R02340, EC 4.2.1.20). Catalysed by tryptophan synthase alpha chain: CBR64_19300; tryptophan synthase beta chain: CBR64_19305; tryptophan synthase beta chain: CBR64_15675.
  Acetate <=> Acetyl-CoA. ATP + Acetate + CoA <=> AMP + Diphosphate + Acetyl-CoA (R00235, EC 6.2.1.1). Catalysed by acetyl-CoA synthetase: CBR64_11690.
  5,10-Methylenetetrahydrofolate <=> 5-Methyltetrahydrofolate. 5-Methyltetrahydrofolate + NAD+ <=> 5,10-Methylenetetrahydrofolate + NADH + H+ (R07168, EC 1.5.1.54). Catalysed by methylenetetrahydrofolate reductase (NADH): CBR64_07070.
  2-Oxo-3-hydroxy-4-phosphobutanoate <=> O-Phospho-4-hydroxy-L-threonine. O-Phospho-4-hydroxy-L-threonine + 2-Oxoglutarate <=> 2-Oxo-3-hydroxy-4-phosphobutanoate + L-Glutamate (R05085, EC 2.6.1.52). Catalysed by phosphoserine aminotransferase: CBR64_03645.
  Pyridoxine phosphate <=> Pyridoxal phosphate. Pyridoxine phosphate + Oxygen <=> Hydrogen peroxide + Pyridoxal phosphate (R00278, EC 1.4.3.5). Catalysed by pyridoxamine 5'-phosphate oxidase: CBR64_00615.
  Thiamin monophosphate <=> Thiamine. Thiamin monophosphate + H2O <=> Thiamine + Orthophosphate (R02135, EC 3.1.3.100). Catalysed by ribosome biogenesis GTPase / thiamine phosphate phosphatase: CBR64_02120.
  2-trans,6-trans-Farnesal <=> Farnesoic acid. 2-trans,6-trans-Farnesal + NAD+ + H2O <=> Farnesoic acid + NADH + H+ (R08146, EC 1.2.1.3). Catalysed by aldehyde dehydrogenase (NAD+): CBR64_15200.
  Carbamoyl phosphate <=> N-Carbamoyl-L-aspartate. Carbamoyl phosphate + L-Aspartate <=> Orthophosphate + N-Carbamoyl-L-aspartate (R01397, EC 2.1.3.2). Catalysed by aspartate carbamoyltransferase catalytic subunit: CBR64_18225.
  N-Carbamoyl-L-aspartate <=> (S)-Dihydroorotate. (S)-Dihydroorotate + H2O <=> N-Carbamoyl-L-aspartate (R01993, EC 3.5.2.3). Catalysed by dihydroorotase: CBR64_18230.
  (S)-Dihydroorotate <=> Orotate. (S)-Dihydroorotate + Quinone <=> Orotate + Hydroquinone (R01868, EC 1.3.5.2). Catalysed by dihydroorotate dehydrogenase: CBR64_20325.
  Orotate + 5-Phospho-alpha-D-ribose 1-diphosphate <=> Orotidine 5'-phosphate. Orotidine 5'-phosphate + Diphosphate <=> Orotate + 5-Phospho-alpha-D-ribose 1-diphosphate (R01870, EC 2.4.2.10). Catalysed by orotate phosphoribosyltransferase: CBR64_10845.
  L-Threonine <=> 2-Oxobutanoate. L-Threonine <=> 2-Oxobutanoate + Ammonia (R00996, EC 4.3.1.19). Catalysed by threonine dehydratase: CBR64_02795, CBR64_18630.
  (Gal)1 (GlcNAc)2 (S)1 <=> (Gal)1 (GlcNAc)1 (S)1. G13074 + H2O <=> G01391 + N-Acetyl-D-glucosamine (R07809, EC 3.2.1.52). Catalysed by hexosaminidase: CBR64_02715, CBR64_03455, CBR64_14335.
  (Gal)1 (GlcNAc)2 (S)2 <=> (Gal)1 (GlcNAc)1 (S)1. G13073 + H2O <=> G01391 + N-Acetyl-D-glucosamine 6-sulfate (R07810, EC 3.2.1.52). Catalysed by hexosaminidase: CBR64_02715, CBR64_03455, CBR64_14335.
  Very-long-chain acyl-CoA <=> Very-long-chain alpha-carboxyacyl-CoA. ATP + Very-long-chain acyl-CoA + HCO3- <=> ADP + Orthophosphate + Very-long-chain alpha-carboxyacyl-CoA (R13256, EC 6.4.1.-). Catalysed by acetyl-CoA/propionyl-CoA/long-chain acyl-CoA carboxylase, biotin carboxylase, biotin carboxyl carrier protein: CBR64_09520, CBR64_15335; propionyl-CoA/long-chain acyl-CoA carboxylase carboxyl transferase subunit: CBR64_15370.
  (2R)-3-Sulfolactate <=> 3-Sulfopyruvate. (2R)-3-Sulfolactate + NAD+ <=> 3-Sulfopyruvate + NADH + H+ (R07136, EC 1.1.1.37). Catalysed by malate dehydrogenase: CBR64_08070, CBR64_14175.
  Propanoyl-CoA <=> Propenoyl-CoA. Propanoyl-CoA + Oxygen <=> Propenoyl-CoA + Hydrogen peroxide (R12356, EC 1.3.3.6). Catalysed by acyl-CoA oxidase: CBR64_11055.
  3-Oxopropanoate <=> Acetyl-CoA. 3-Oxopropanoate + CoA + NAD+ <=> Acetyl-CoA + CO2 + NADH + H+ (R00705, EC 1.2.1.18, 1.2.1.27). Catalysed by malonate-semialdehyde dehydrogenase (acetylating) / methylmalonate-semialdehyde dehydrogenase: CBR64_15240.
  3-Oxopropanoate <=> Acetyl-CoA. 3-Oxopropanoate + CoA + NADP+ <=> Acetyl-CoA + CO2 + NADPH + H+ (R00706, EC 1.2.1.18). Catalysed by malonate-semialdehyde dehydrogenase (acetylating) / methylmalonate-semialdehyde dehydrogenase: CBR64_15240.
  O-Phospho-L-homoserine <=> L-Threonine. O-Phospho-L-homoserine + H2O <=> L-Threonine + Orthophosphate (R01466, EC 4.2.3.1). Catalysed by threonine synthase: CBR64_02000.
  L-Ribulose 5-phosphate <=> D-Xylulose 5-phosphate (R05850, EC 5.1.3.4). Catalysed by L-ribulose-5-phosphate 4-epimerase: CBR64_12815.
  D-Galacturonate <=> D-Tagaturonate (R01983, EC 5.3.1.12). Catalysed by glucuronate isomerase: CBR64_12235.
  Acetoacetate <=> (R)-3-Hydroxybutanoate. (R)-3-Hydroxybutanoate + NAD+ <=> Acetoacetate + NADH + H+ (R01361, EC 1.1.1.30). Catalysed by 3-hydroxybutyrate dehydrogenase: CBR64_14775.
  3-Aminopropanal <=> beta-Alanine. 3-Aminopropanal + NAD+ + H2O <=> beta-Alanine + NADH + H+ (R00904, EC 1.2.1.3). Catalysed by aldehyde dehydrogenase (NAD+): CBR64_15200.
  L-Glutamate + L-Cysteine <=> gamma-L-Glutamyl-L-cysteine. ATP + L-Glutamate + L-Cysteine <=> ADP + Orthophosphate + gamma-L-Glutamyl-L-cysteine (R00894, EC 6.3.2.2). Catalysed by glutamate---cysteine ligase / carboxylate-amine ligase: CBR64_13775, CBR64_17555.
  UDP-N-acetyl-2-amino-2-deoxy-D-glucuronate <=> UDP-2-acetamido-2-deoxy-alpha-D-ribo-hex-3-uluronate. UDP-N-acetyl-2-amino-2-deoxy-D-glucuronate + NAD+ <=> UDP-2-acetamido-2-deoxy-alpha-D-ribo-hex-3-uluronate + NADH + H+ (R10140, EC 1.1.1.335). Catalysed by UDP-N-acetyl-2-amino-2-deoxyglucuronate dehydrogenase: CBR64_12280.
  UDP-2-acetamido-3-amino-2,3-dideoxy-alpha-D-glucuronate <=> UDP-2,3-diacetamido-2,3-dideoxy-alpha-D-glucuronate. Acetyl-CoA + UDP-2-acetamido-3-amino-2,3-dideoxy-alpha-D-glucuronate <=> CoA + UDP-2,3-diacetamido-2,3-dideoxy-alpha-D-glucuronate (R10100, EC 2.3.1.201). Catalysed by UDP-2-acetamido-3-amino-2,3-dideoxy-glucuronate N-acetyltransferase: CBR64_02510.
  Decaprenol phosphate + UDP-N-acetyl-D-glucosamine <=> GlcNAc-pyrophosphoryldecaprenol. UDP-N-acetyl-D-glucosamine + Decaprenol phosphate <=> UMP + GlcNAc-pyrophosphoryldecaprenol (R12075, EC 2.7.8.35). Catalysed by UDP-GlcNAc:undecaprenyl-phosphate/decaprenyl-phosphate GlcNAc-1-phosphate transferase: CBR64_01965.
  Glycolipid 4 <=> Glycolipid 5. UDP-alpha-D-galactofuranose + Glycolipid 4 <=> UDP + Glycolipid 5 (R12080, EC 2.4.1.288). Catalysed by galactofuranosylgalactofuranosylrhamnosyl-N-acetylglucosaminyl-diphospho-decaprenol beta-1,5/1,6-galactofuranosyltransferase: CBR64_02400.
  1D-myo-Inositol 3-phosphate <=> myo-Inositol. 1D-myo-Inositol 3-phosphate + H2O <=> myo-Inositol + Orthophosphate (R01187, EC 3.1.3.25). Catalysed by myo-inositol-1(or 4)-monophosphatase: CBR64_17460, CBR64_18500.
  1-Acyl-sn-glycerol 3-phosphate <=> Phosphatidate. Phosphatidate + CoA <=> 1-Acyl-sn-glycerol 3-phosphate + Acyl-CoA (R02241, EC 2.3.1.51). Catalysed by 1-acyl-sn-glycerol-3-phosphate acyltransferase: CBR64_06940, CBR64_19030, CBR64_20145.
  2,5-Dioxopentanoate <=> 2-Oxoglutarate. 2,5-Dioxopentanoate + NADP+ + H2O <=> 2-Oxoglutarate + NADPH + H+ (R00264, EC 1.2.1.3). Catalysed by aldehyde dehydrogenase (NAD+): CBR64_15200.
  Phenylpyruvate <=> L-Phenylalanine. L-Phenylalanine + 2-Oxoglutarate <=> Phenylpyruvate + L-Glutamate (R00694, EC 2.6.1.9). Catalysed by histidinol-phosphate aminotransferase: CBR64_09795, CBR64_17010.
  Phosphatidate <=> CDP-diacylglycerol. CTP + Phosphatidate <=> Diphosphate + CDP-diacylglycerol (R01799, EC 2.7.7.41). Catalysed by phosphatidate cytidylyltransferase: CBR64_16395.
